Path2Models BMID000000140889: Selenocompound metabolism
Organism: Bacillus tusciae (strain DSM 2912 / NBRC 15312 / T2)
9 reactions and 9 genes.
The model assigns no subsystems; reactions are grouped by the KEGG pathway of their KEGG reaction, so a group may be only a fragment of its pathway. Arrows are two-way because the pipeline did not curate directions.

1. Hydrogen selenide:NADP+ oxidoreductase, EC 1.8.1.2, 1.8.1.9
   2 H(+) + 3 H2O + 3 NADP(+) + hydrogen selenide <-> 5 H(+) + selenous acid + 3 NADPH  (intracellular)
   Genes: Btus_0735 or Btus_0753 or Btus_2874
   KEGG R03596

2. L-selenocysteine selenide-lyase (L-alanine-forming), EC 4.4.1.16
   H(+) + L-alanine zwitterion + an oxidized electron acceptor + hydrogen selenide <-> AH2 + L-selenocysteine zwitterion  (intracellular)
   Genes: Btus_0575
   KEGG R03599

3. O-phosphorylhomoserine:selenocysteine Se-(3-amino-3-carboxypropyl)transferase, EC 2.5.1.-, 2.5.1.48
   H(+) + O-phosphonato-L-homoserine(2-) + L-selenocysteine zwitterion <-> H(+) + L-selenocystathionine + phosphate  (intracellular)
   Genes: Btus_2084
   KEGG R04944

4. O4-succinyl-L-homoserine:L-selenocysteine Se-(3-amino-3-carboxypropyl)transferase, EC 2.5.1.48
   H(+) + L-selenocystathionine + succinate(2-) <-> L-selenocysteine zwitterion + O-succinyl-L-homoserinate(1-)  (intracellular)
   Genes: Btus_2084
   KEGG R04946

5. ATP:selenate adenylyltransferase, EC 2.7.7.4
   2 H(+) + selenic acid + ATP <-> 2 H(+) + diphosphate(3-) + adenosine 5'-phosphoselenate  (intracellular)
   Genes: Btus_0195
   KEGG R04929

6. Selenomethionine:tRNAMet ligase (AMP-forming), EC 6.1.1.10
   diphosphate(3-) + AMP + Sem-tRNA(Met) <-> L-selenomethionine + ATP + tRNA(Met)  (intracellular)
   Genes: Btus_0051
   KEGG R04773

7. 5-methyltetrahydropteroyltri-L-glutamate:L-selenohomocysteine Se-methyltransferase, EC 2.1.1.13, 2.1.1.14
   5 H(+) + L-selenomethionine + tetrahydropteroyltri-L-glutamate(4-) <-> 5 H(+) + selenohomocysteine + 5-methyltetrahydropteroyltri-L-glutamate(4-)  (intracellular)
   Genes: Btus_0327 or Btus_2709
   KEGG R09365

8. Se-methyl-L-selenocysteine methaneselenol-lyase (deaminating; pyruvate-forming), EC 4.4.1.16
   H2O + Se-methyl-L-selenocysteine zwitterion <-> NH4(+) + pyruvate + methylselenol  (intracellular)
   Genes: Btus_0575
   KEGG R09366

9. methaneselenol:NADP+ oxidoreductase, EC 1.8.1.9
   2 H2O + 2 NADP(+) + methylselenol <-> 2 H(+) + Methylselenic acid + 2 NADPH  (intracellular)
   Genes: Btus_0735 or Btus_0753 or Btus_2874
   KEGG R09372

Genes: Btus_0735, Btus_0753, Btus_2874, Btus_0051, Btus_2084, Btus_0575, Btus_0195, Btus_0327, Btus_2709